Transport, extracellular in Enterococcus faecalis TX0635 WH245 (part 1 of 2)
Subsystem of AGORA2 Enterococcus faecalis TX0635 WH245, a genome-scale metabolic model of Enterococcus faecalis TX0635 WH245, version 2.01. It holds 175 reactions and 185 genes.

- 1,5-Diaminopentane [cytosol] => 1,5-Diaminopentane [extracellular space]. 1,5-Diaminopentane (cadaverine) export, no gene assigned.
- 2-Oxobutanoate [extracellular space] + H+ [extracellular space] <=> 2-Oxobutanoate [cytosol] + H+ [cytosol]. 2-Oxobutanoate transport via proton symport, reversible, no gene assigned.
- 4-Aminobenzoate [extracellular space] + H+ [extracellular space] => 4-Aminobenzoate [cytosol] + H+ [cytosol]. 4-aminobenzoic acid transport via proton symport, no gene assigned.
- 5-Fluorouracil [extracellular space] <=> 5-Fluorouracil [cytosol]. 5-Fluorouracil transport via Faciliated Diffusion, no gene assigned.
- Acetaldehyde [extracellular space] <=> Acetaldehyde [cytosol]. Acetaldehyde Reversible Transport, no gene assigned. MetaNetX MNXR95212.
- N-acetyl-D-glucosamine [extracellular space] + H+ [extracellular space] => N-acetyl-D-glucosamine [cytosol] + H+ [cytosol]. N-acetylglucosamine transport via proton symport irreversible, no gene assigned.
- N-acetyl-D-glucosamine [extracellular space] + Phosphoenolpyruvate [cytosol] => N-acetyl-D-glucosamine 6-phosphate(2-) [cytosol] + Pyruvate [cytosol]. N-Acetyl-D-glucosamine transport via PEP:Pyr PTS (EC 2.7.1.69), encoded by UMA_RS09730 and unknown gene and (UMA_RS09300 or UMA_RS09305 or UMA_RS13845) and (UMA_RS09300 or UMA_RS13845 or UMA_RS09305). MetaNetX MNXR81468.
- H+ [extracellular space] + Pyruvate [extracellular space] <=> H+ [cytosol] + Pyruvate [cytosol]. Transport of Pyruvate Reversible via Proton Symport, no gene assigned.
- (R)-Acetoin [extracellular space] <=> (R)-Acetoin [cytosol]. R acetoin diffusion, no gene assigned.
- Acetate [extracellular space] <=> Acetate [cytosol]. acetate transporter, no gene assigned.
- Adenine [extracellular space] + H+ [extracellular space] => Adenine [cytosol] + H+ [cytosol]. adenine transport in via proton symport, no gene assigned.
- Adenosine [extracellular space] + H+ [extracellular space] <=> Adenosine [cytosol] + H+ [cytosol]. Adenosine Transport Cnt3, no gene assigned. MetaNetX MNXR491.
- Adenosylcobalamin [extracellular space] + ATP [cytosol] + H2O [cytosol] => Adenosylcobalamin [cytosol] + ADP [cytosol] + H+ [cytosol] + phosphate [cytosol]. Adenosylcobalamin transport via ABC system, encoded by 749509.5.1537_54.peg or 749509.5.1538_56.peg or 749509.5.1539_55.peg. MetaNetX MNXR79875.
- L-alanyl-L-aspartate [extracellular space] + ATP [cytosol] + H2O [cytosol] => ADP [cytosol] + L-alanyl-L-aspartate [cytosol] + H+ [cytosol] + phosphate [cytosol]. L-alanyl-L-aspartate transport via ABC system, encoded by (UMA_RS05190 or UMA_RS10645) or (UMA_RS05180 or UMA_RS10635) or (UMA_RS05195 or UMA_RS10640) or (UMA_RS06840 or UMA_RS10215 or UMA_RS10620 or UMA_RS07940 or UMA_RS05175 or UMA_RS11470 or UMA_RS06230 or UMA_RS19000 or UMA_RS13835 or UMA_RS15215 or UMA_RS05095 or UMA_RS04905). MetaNetX MNXR66728.
- L-alanyl-L-glutamine [extracellular space] + ATP [cytosol] + H2O [cytosol] => ADP [cytosol] + L-alanyl-L-glutamine [cytosol] + H+ [cytosol] + phosphate [cytosol]. L-alanyl-L-glutamine transport via ABC system, encoded by (UMA_RS05190 or UMA_RS10645) or (UMA_RS05180 or UMA_RS10635) or (UMA_RS05195 or UMA_RS10640) or (UMA_RS11470 or UMA_RS05175 or UMA_RS10215 or UMA_RS06840 or UMA_RS10620 or UMA_RS07940 or UMA_RS05095 or UMA_RS15215 or UMA_RS13835 or UMA_RS04905 or UMA_RS06230 or UMA_RS19000). MetaNetX MNXR66733.
- L-alanyl-L-glutamate [extracellular space] + ATP [cytosol] + H2O [cytosol] => ADP [cytosol] + L-alanyl-L-glutamate [cytosol] + H+ [cytosol] + phosphate [cytosol]. L-alanyl-L-glutamate transport via ABC system, encoded by (UMA_RS05190 or UMA_RS10645) or (UMA_RS10635 or UMA_RS05180) or (UMA_RS10640 or UMA_RS05195) or (UMA_RS06230 or UMA_RS19000 or UMA_RS04905 or UMA_RS05095 or UMA_RS15215 or UMA_RS13835 or UMA_RS07940 or UMA_RS06840 or UMA_RS10215 or UMA_RS10620 or UMA_RS05175 or UMA_RS11470). MetaNetX MNXR27782.
- L-alanylglycine [extracellular space] + ATP [cytosol] + H2O [cytosol] => ADP [cytosol] + L-alanylglycine [cytosol] + H+ [cytosol] + phosphate [cytosol]. L-alanylglycine transport via ABC system, encoded by (UMA_RS10645 or UMA_RS05190) or (UMA_RS10635 or UMA_RS05180) or (UMA_RS05195 or UMA_RS10640) or (UMA_RS04905 or UMA_RS15215 or UMA_RS13835 or UMA_RS05095 or UMA_RS06230 or UMA_RS19000 or UMA_RS05175 or UMA_RS11470 or UMA_RS07940 or UMA_RS10215 or UMA_RS06840 or UMA_RS10620). MetaNetX MNXR66734.
- L-alanyl-L-histidine [extracellular space] + ATP [cytosol] + H2O [cytosol] => ADP [cytosol] + L-alanyl-L-histidine [cytosol] + H+ [cytosol] + phosphate [cytosol]. L-alanyl-L-histidine transport via ABC system, encoded by (UMA_RS10645 or UMA_RS05190) or (UMA_RS05180 or UMA_RS10635) or (UMA_RS10640 or UMA_RS05195) or (UMA_RS11470 or UMA_RS05175 or UMA_RS07940 or UMA_RS10620 or UMA_RS10215 or UMA_RS06840 or UMA_RS04905 or UMA_RS05095 or UMA_RS15215 or UMA_RS13835 or UMA_RS19000 or UMA_RS06230). MetaNetX MNXR66735.
- L-alanyl-L-leucine [extracellular space] + ATP [cytosol] + H2O [cytosol] => ADP [cytosol] + L-alanyl-L-leucine [cytosol] + H+ [cytosol] + phosphate [cytosol]. L-alanyl-L-leucine transport via ABC system, encoded by (UMA_RS05190 or UMA_RS10645) or (UMA_RS05180 or UMA_RS10635) or (UMA_RS05195 or UMA_RS10640) or (UMA_RS19000 or UMA_RS06230 or UMA_RS05095 or UMA_RS15215 or UMA_RS13835 or UMA_RS04905 or UMA_RS06840 or UMA_RS10215 or UMA_RS10620 or UMA_RS07940 or UMA_RS11470 or UMA_RS05175). MetaNetX MNXR66736.
- L-alanine [extracellular space] <=> L-alanine [cytosol]. Transport of Alanine via Pat4, encoded by 749509.5.991.peg.
- L-alanyl-L-threonine [extracellular space] + ATP [cytosol] + H2O [cytosol] => ADP [cytosol] + L-alanyl-L-threonine [cytosol] + H+ [cytosol] + phosphate [cytosol]. L-alanyl-L-threonine transport via ABC system, encoded by (UMA_RS10645 or UMA_RS05190) or (UMA_RS05180 or UMA_RS10635) or (UMA_RS05195 or UMA_RS10640) or (UMA_RS05175 or UMA_RS11470 or UMA_RS06840 or UMA_RS10215 or UMA_RS10620 or UMA_RS07940 or UMA_RS05095 or UMA_RS15215 or UMA_RS13835 or UMA_RS04905 or UMA_RS19000 or UMA_RS06230). MetaNetX MNXR79909.
- Allantoin [extracellular space] + H+ [extracellular space] <=> Allantoin [cytosol] + H+ [cytosol]. Allatoin transport in via proton symport, encoded by UMA_RS05960 or UMA_RS04710. MetaNetX MNXR81660.
- Arbutin [extracellular space] + Phosphoenolpyruvate [cytosol] => Arbutin 6-phosphate [cytosol] + Pyruvate [cytosol]. arbutin transport via PEP:Pyr PTS, encoded by unknown gene and (UMA_RS06600 or UMA_RS14300 or UMA_RS17260 or UMA_RS18120 or UMA_RS08300) and (UMA_RS14300 or UMA_RS08300 or UMA_RS18120 or UMA_RS17260 or UMA_RS06600) and (UMA_RS14300 or UMA_RS08300 or UMA_RS18120 or UMA_RS17260 or UMA_RS06600) and UMA_RS09730. MetaNetX MNXR27756.
- L-arabinose [extracellular space] + ATP [cytosol] + H2O [cytosol] => ADP [cytosol] + L-arabinose [cytosol] + H+ [cytosol] + phosphate [cytosol]. L-arabinose transport via ABC system (EC 3.6.3.17), encoded by (UMA_RS16890 and UMA_RS16880 and UMA_RS16885) or UMA_RS10775. MetaNetX MNXR774.
- L-arginine [extracellular space] + ATP [cytosol] + H2O [cytosol] => ADP [cytosol] + L-arginine [cytosol] + H+ [cytosol] + phosphate [cytosol]. L-arginine transport via ABC system (EC 3.6.3.21), encoded by 749509.5.781_30.peg. MetaNetX MNXR785.
- L-arginine [extracellular space] + Ornithine [cytosol] <=> L-arginine [cytosol] + Ornithine [extracellular space]. Y+Lat2 Utilized Transport, encoded by 749509.5.156.peg. MetaNetX MNXR30738.
- L-arginine [extracellular space] + H+ [extracellular space] => L-arginine [cytosol] + H+ [cytosol]. L arginine transport in via proton symport, no gene assigned. MetaNetX MNXR786.
- Arsenobetaine [extracellular space] + ATP [cytosol] + H2O [cytosol] => ADP [cytosol] + Arsenobetaine [cytosol] + H+ [cytosol] + phosphate [cytosol]. arsenobetaine transport in via ABC system, encoded by UMA_RS18310 and UMA_RS18315 and UMA_RS18315. MetaNetX MNXR79898.
- L-asparagine [extracellular space] + H+ [extracellular space] <=> L-asparagine [cytosol] + H+ [cytosol]. L-asparagine reversible transport via proton symport, no gene assigned. MetaNetX MNXR849.
- L-aspartate [extracellular space] + H+ [extracellular space] <=> L-aspartate [cytosol] + H+ [cytosol]. L-aspartate reversible transport via proton symport, no gene assigned. MetaNetX MNXR873.
- (R)-3-hydroxybutyrate [extracellular space] <=> (R)-3-hydroxybutyrate [cytosol]. Transport of (R)-3-hydroxybutanoate [extraorganism-cytosol](passive), encoded by UMA_RS17070. MetaNetX MNXR29431.
- calcium(2+) [extracellular space] + H+ [cytosol] => calcium(2+) [cytosol] + H+ [extracellular space]. Calcium transport via proton antiport, irreversible, no gene assigned. MetaNetX MNXR1036.
- ATP [cytosol] + Cob(I)alamin [extracellular space] + H2O [cytosol] => ADP [cytosol] + Cob(I)alamin [cytosol] + H+ [cytosol] + phosphate [cytosol]. Cob(1)alamin transport via ABC system (EC 3.6.3.33), encoded by unknown gene and UMA_RS14455 and UMA_RS14450 and UMA_RS14445. MetaNetX MNXR81871.
- ATP [cytosol] + Cob(II)alamin [extracellular space] + H2O [cytosol] => ADP [cytosol] + Cob(II)alamin [cytosol] + H+ [cytosol] + phosphate [cytosol]. Cob(II)alamin transport via ABC system, encoded by UMA_RS14445 and UMA_RS14450 and UMA_RS14455. MetaNetX MNXR79901.
- ATP [cytosol] + Cadmium [cytosol] + H2O [cytosol] => ADP [cytosol] + Cadmium [extracellular space] + H+ [cytosol] + phosphate [cytosol]. cadmium transport out via ABC system (EC 3.6.3.3, 3.6.3.46), encoded by UMA_RS10470 or UMA_RS13245 or UMA_RS18240 or UMA_RS09975. MetaNetX MNXR19981.
- cellobiose [extracellular space] + Phosphoenolpyruvate [cytosol] => 6-Phospho-beta-D-glucosyl-(1,4)-D-glucose [cytosol] + Pyruvate [cytosol]. cellobiose transport via PEPPyr PTS, encoded by ((UMA_RS08405 or UMA_RS11970 or UMA_RS13935 or UMA_RS11165 or UMA_RS10295 or UMA_RS15415 or UMA_RS11135) and UMA_RS11160) or (UMA_RS11155 or UMA_RS11965 or UMA_RS15110 or UMA_RS11130). MetaNetX MNXR66727.
- ATP [cytosol] + L-cysteinylglycine [extracellular space] + H2O [cytosol] => ADP [cytosol] + L-cysteinylglycine [cytosol] + H+ [cytosol] + phosphate [cytosol]. L-cysteinylglycine transport via ABC system, encoded by (UMA_RS10645 or UMA_RS05190) or (UMA_RS05180 or UMA_RS10635) or (UMA_RS10640 or UMA_RS05195) or (UMA_RS05175 or UMA_RS11470 or UMA_RS07940 or UMA_RS06840 or UMA_RS10215 or UMA_RS10620 or UMA_RS04905 or UMA_RS13835 or UMA_RS15215 or UMA_RS05095 or UMA_RS19000 or UMA_RS06230). MetaNetX MNXR1130.
- ATP [cytosol] + Choline [extracellular space] + H2O [cytosol] => ADP [cytosol] + Choline [cytosol] + H+ [cytosol] + phosphate [cytosol]. choline transport via ABC system, encoded by UMA_RS10420 and UMA_RS10430 and UMA_RS10425 and UMA_RS10435. MetaNetX MNXR1145.
- ATP [cytosol] + Choline sulfate [extracellular space] + H2O [cytosol] => ADP [cytosol] + Choline sulfate [cytosol] + H+ [cytosol] + phosphate [cytosol]. Choline ABC transport, encoded by UMA_RS10420 and UMA_RS10430 and UMA_RS10425 and UMA_RS10435. MetaNetX MNXR1157.
- Citrate [extracellular space] + H+ [extracellular space] => Citrate [cytosol] + H+ [cytosol]. citrate transport in via proton symport, no gene assigned.
- CO2 [extracellular space] <=> CO2 [cytosol]. CO2 Transporter via Diffusion, no gene assigned. MetaNetX MNXR96810.
- Co2+ [cytosol] <=> Co2+ [extracellular space]. cobalt transport in/out via permease (no H+), encoded by UMA_RS11005. MetaNetX MNXR82021.
- ATP [cytosol] + L-Carnitine [extracellular space] + H2O [cytosol] => ADP [cytosol] + L-Carnitine [cytosol] + H+ [cytosol] + phosphate [cytosol]. L-carnitine transport via ABC system, encoded by UMA_RS10435 and UMA_RS10425 and UMA_RS10430 and UMA_RS10420. MetaNetX MNXR93923.
- cytosine [extracellular space] + H+ [extracellular space] => cytosine [cytosol] + H+ [cytosol]. cytosine transport in via proton symport, encoded by UMA_RS05960.
- ATP [cytosol] + crotonobetaine [extracellular space] + H2O [cytosol] => ADP [cytosol] + crotonobetaine [cytosol] + H+ [cytosol] + phosphate [cytosol]. Crotono-betaine ABC transport, encoded by UMA_RS18310 and UMA_RS18315 and UMA_RS18315. MetaNetX MNXR1315.
- L-cysteine [extracellular space] + H+ [extracellular space] <=> L-cysteine [cytosol] + H+ [cytosol]. L-cysteine reversible transport via proton symport, no gene assigned.
- ATP [cytosol] + Gemcitabine [extracellular space] + H2O [cytosol] => ADP [cytosol] + Gemcitabine [cytosol] + H+ [cytosol] + phosphate [cytosol]. Gemcitabine (2,2-difluorodeoxycytidine) Purine nucleoside ABC transporter, encoded by 749509.5.201_22.peg or 749509.5.202_22.peg or 749509.5.203_23.peg or 749509.5.204_24.peg or 749509.5.205_25.peg.
- 2,2-Difluorodeoxyuridine [cytosol] => 2,2-Difluorodeoxyuridine [extracellular space]. 2,2-Difluorodeoxyuridine export, encoded by 749509.5.201_22.peg or 749509.5.202_22.peg or 749509.5.203_23.peg or 749509.5.204_24.peg or 749509.5.205_25.peg.
- L-dopa [extracellular space] + Dopamine [cytosol] <=> L-dopa [cytosol] + Dopamine [extracellular space]. L-Dopa/Dopamine antiport, encoded by 749509.5.536.peg.
- L-dopa [extracellular space] + Dopamine [cytosol] + H+ [cytosol] + Sodium [extracellular space] <=> L-dopa [cytosol] + Dopamine [extracellular space] + H+ [extracellular space] + Sodium [cytosol]. L-Dopa/Dopamine antiport via Na+ and proton, encoded by 749509.5.537.peg.
- ATP [cytosol] + 2-deoxy-D-ribose [extracellular space] + H2O [cytosol] => ADP [cytosol] + 2-deoxy-D-ribose [cytosol] + H+ [cytosol] + phosphate [cytosol]. Deoxyribose transport via ABC system, encoded by unknown gene and UMA_RS04525 and unknown genes. MetaNetX MNXR53371.
- Ethanolamine [extracellular space] + H+ [extracellular space] => Ethanolamine [cytosol] + H+ [cytosol]. Ethanolamine transport in via proton symport, encoded by UMA_RS14355. MetaNetX MNXR1925.
- Ethanol [extracellular space] + H+ [extracellular space] <=> Ethanol [cytosol] + H+ [cytosol]. ethanol reversible transport via proton symport, no gene assigned.
- 5-Fluorocytosine [extracellular space] <=> 5-Fluorocytosine [cytosol]. 5-fluorocytosine transport via Faciliated Diffusion, no gene assigned.
- ATP [cytosol] + Fe2+ [extracellular space] + H2O [cytosol] => ADP [cytosol] + Fe2+ [cytosol] + H+ [cytosol] + phosphate [cytosol]. iron (II) transport via ABC system, encoded by UMA_RS09020. MetaNetX MNXR2211.
- ATP [cytosol] + Fe3+ [extracellular space] + H2O [cytosol] => ADP [cytosol] + Fe3+ [cytosol] + H+ [cytosol] + phosphate [cytosol]. iron (III) transport via ABC system (EC 3.6.3.30), no gene assigned. MetaNetX MNXR2227.
- ATP [cytosol] + Ferrichrome [extracellular space] + H2O [cytosol] => ADP [cytosol] + Ferrichrome [cytosol] + H+ [cytosol] + phosphate [cytosol]. Ferrichrome transport via ABC module, encoded by (UMA_RS05105 and (UMA_RS05110 or UMA_RS05115) and UMA_RS05100) or unknown genes and UMA_RS07330 and unknown gene). MetaNetX MNXR2233.
- ATP [cytosol] + Folate [cytosol] + H2O [cytosol] => ADP [cytosol] + Folate [extracellular space] + H+ [cytosol] + phosphate [cytosol]. Folate Transport by ABCa11, encoded by 749509.5.827_25.peg.
- Folate [cytosol] => Folate [extracellular space]. Folate secretion, no gene assigned.
- Formate [extracellular space] + H+ [extracellular space] <=> Formate [cytosol] + H+ [cytosol]. formate transport in via proton symport, encoded by UMA_RS05045 or UMA_RS13175. MetaNetX MNXR2278.
- D-Fructose [extracellular space] + Phosphoenolpyruvate [cytosol] => D-Fructose 1-phosphate [cytosol] + Pyruvate [cytosol]. D-fructose transport via PEP:Pyr PTS, encoded by (UMA_RS13870 or UMA_RS13860 or UMA_RS09760) and unknown gene and (UMA_RS09760 or UMA_RS13860 or UMA_RS13870) and UMA_RS09730 and (UMA_RS09760 or UMA_RS13860 or UMA_RS13870 or UMA_RS13865). MetaNetX MNXR82881.
- D-Fructose [extracellular space] <=> D-Fructose [cytosol]. Transport of D-Fructose via Uniport, no gene assigned. MetaNetX MNXR99663.
- galactitol [extracellular space] + Phosphoenolpyruvate [cytosol] => Galactitol 1-phosphate [cytosol] + Pyruvate [cytosol]. Galactitol transport via PEP:Pyr PTS, encoded by UMA_RS09730 and unknown genes. MetaNetX MNXR2532.
- ATP [cytosol] + D-Galactose [extracellular space] + H2O [cytosol] => ADP [cytosol] + D-Galactose [cytosol] + H+ [cytosol] + phosphate [cytosol]. D-galactose transport via ABC system (EC 3.6.3.17), no gene assigned. MetaNetX MNXR50923.
- D-Galactose [extracellular space] <=> D-Galactose [cytosol]. Galactose Transport (Uniport), no gene assigned. MetaNetX MNXR100025.
- D-Glucosamine [extracellular space] + Phosphoenolpyruvate [cytosol] => D-Glucosamine 6-phosphate [cytosol] + Pyruvate [cytosol]. D-glucosamine transport via PEP:Pyr PTS, encoded by unknown gene and UMA_RS09730. MetaNetX MNXR2545.
- ATP [cytosol] + gamma-butyrobetaine [extracellular space] + H2O [cytosol] => ADP [cytosol] + gamma-butyrobetaine [cytosol] + H+ [cytosol] + phosphate [cytosol]. gbbtn[c] ABC transport, encoded by UMA_RS18315 and UMA_RS18310 and UMA_RS18315. MetaNetX MNXR93926.
- D-gluconate [extracellular space] + H+ [extracellular space] <=> D-gluconate [cytosol] + H+ [cytosol]. D-gluconate transport via proton symport, reversible, no gene assigned. MetaNetX MNXR2667.
- ATP [cytosol] + D-glucose [extracellular space] + H2O [cytosol] => ADP [cytosol] + D-glucose [cytosol] + H+ [cytosol] + phosphate [cytosol]. D-glucose transport via ABC system (EC 3.6.3.17), encoded by (UMA_RS16890 and UMA_RS16880 and UMA_RS16885) or UMA_RS10775. MetaNetX MNXR93922.
- D-glucose [extracellular space] + Phosphoenolpyruvate [cytosol] => D-Glucose 6-phosphate [cytosol] + Pyruvate [cytosol]. D-glucose transport via PEP:Pyr PTS, encoded by unknown genes and UMA_RS17525) or (UMA_RS17525 and unknown gene and UMA_RS09730 and unknown genes or ((UMA_RS10870 or UMA_RS06680) and (UMA_RS10870 or UMA_RS06680)). MetaNetX MNXR93928.
- L-glutamine [extracellular space] + H+ [extracellular space] <=> L-glutamine [cytosol] + H+ [cytosol]. L-glutamine reversible transport via proton symport, no gene assigned.
- L-glutamate [extracellular space] + H+ [extracellular space] <=> L-glutamate [cytosol] + H+ [cytosol]. L-glutamate transport via proton symport, reversible, encoded by UMA_RS08590. MetaNetX MNXR31615.
- ATP [cytosol] + Glycyl-L-asparagine [extracellular space] + H2O [cytosol] => ADP [cytosol] + Glycyl-L-asparagine [cytosol] + H+ [cytosol] + phosphate [cytosol]. Glycyl-L-asparagine transport via ABC system, encoded by (UMA_RS05190 or UMA_RS10645) or (UMA_RS05180 or UMA_RS10635) or (UMA_RS10640 or UMA_RS05195) or (UMA_RS07940 or UMA_RS06840 or UMA_RS10215 or UMA_RS10620 or UMA_RS11470 or UMA_RS05175 or UMA_RS06230 or UMA_RS19000 or UMA_RS04905 or UMA_RS05095 or UMA_RS15215 or UMA_RS13835). MetaNetX MNXR66738.
- ATP [cytosol] + Glycyl-L-aspartate [extracellular space] + H2O [cytosol] => ADP [cytosol] + Glycyl-L-aspartate [cytosol] + H+ [cytosol] + phosphate [cytosol]. Glycyl-L-aspartate transport via ABC system, encoded by (UMA_RS05190 or UMA_RS10645) or (UMA_RS05180 or UMA_RS10635) or (UMA_RS10640 or UMA_RS05195) or (UMA_RS10620 or UMA_RS06840 or UMA_RS10215 or UMA_RS07940 or UMA_RS05175 or UMA_RS11470 or UMA_RS06230 or UMA_RS19000 or UMA_RS05095 or UMA_RS15215 or UMA_RS13835 or UMA_RS04905). MetaNetX MNXR66732.
- ATP [cytosol] + glycine betaine [extracellular space] + H2O [cytosol] => ADP [cytosol] + glycine betaine [cytosol] + H+ [cytosol] + phosphate [cytosol]. Glycine betaine transport via ABC system, encoded by (UMA_RS18315 and UMA_RS18315 and UMA_RS18310) or UMA_RS09550 or UMA_RS09555 or UMA_RS18310. MetaNetX MNXR2744.
- ATP [cytosol] + Gly-Cys [extracellular space] + H2O [cytosol] => ADP [cytosol] + Gly-Cys [cytosol] + H+ [cytosol] + phosphate [cytosol]. Gly-Cys ABC transporter, encoded by (UMA_RS05190 or UMA_RS10645) or (UMA_RS05180 or UMA_RS10635) or (UMA_RS05195 or UMA_RS10640) or (UMA_RS07940 or UMA_RS10620 or UMA_RS10215 or UMA_RS06840 or UMA_RS11470 or UMA_RS05175 or UMA_RS19000 or UMA_RS06230 or UMA_RS04905 or UMA_RS15215 or UMA_RS05095 or UMA_RS13835). MetaNetX MNXR29608.
- Glycerol [cytosol] <=> Glycerol [extracellular space]. Glycerol Transport via Channel, encoded by UMA_RS15755. MetaNetX MNXR100343.
- ATP [cytosol] + Glycyl-L-glutamine [extracellular space] + H2O [cytosol] => ADP [cytosol] + Glycyl-L-glutamine [cytosol] + H+ [cytosol] + phosphate [cytosol]. Glycyl-L-glutamine transport via ABC system, encoded by (UMA_RS05190 or UMA_RS10645) or (UMA_RS10635 or UMA_RS05180) or (UMA_RS05195 or UMA_RS10640) or (UMA_RS06230 or UMA_RS19000 or UMA_RS05095 or UMA_RS15215 or UMA_RS13835 or UMA_RS04905 or UMA_RS10215 or UMA_RS06840 or UMA_RS10620 or UMA_RS07940 or UMA_RS05175 or UMA_RS11470). MetaNetX MNXR66739.
- ATP [cytosol] + Glycyl-L-glutamate [extracellular space] + H2O [cytosol] => ADP [cytosol] + Glycyl-L-glutamate [cytosol] + H+ [cytosol] + phosphate [cytosol]. Glycyl-L-glutamate transport via ABC system, encoded by (UMA_RS05190 or UMA_RS10645) or (UMA_RS10635 or UMA_RS05180) or (UMA_RS10640 or UMA_RS05195) or (UMA_RS19000 or UMA_RS06230 or UMA_RS15215 or UMA_RS05095 or UMA_RS13835 or UMA_RS04905 or UMA_RS06840 or UMA_RS10215 or UMA_RS10620 or UMA_RS07940 or UMA_RS11470 or UMA_RS05175). MetaNetX MNXR66729.
- Glycylleucine [extracellular space] + H+ [extracellular space] => Glycylleucine [cytosol] + H+ [cytosol]. Transport of Glycylleucine by the Apical Pept1 Amino Acid Transporters, encoded by (UMA_RS05190 or UMA_RS10645) or (UMA_RS10635 or UMA_RS05180) or (UMA_RS10640 or UMA_RS05195) or (UMA_RS15215 or UMA_RS13835 or UMA_RS05095 or UMA_RS04905 or UMA_RS19000 or UMA_RS06230 or UMA_RS11470 or UMA_RS05175 or UMA_RS10215 or UMA_RS10620 or UMA_RS06840 or UMA_RS07940). MetaNetX MNXR100350.
- ATP [cytosol] + Glycyl-L-methionine [extracellular space] + H2O [cytosol] => ADP [cytosol] + Glycyl-L-methionine [cytosol] + H+ [cytosol] + phosphate [cytosol]. Glycyl-L-methionine transport via ABC system, encoded by (UMA_RS05190 or UMA_RS10645) or (UMA_RS05180 or UMA_RS10635) or (UMA_RS10640 or UMA_RS05195) or (UMA_RS07940 or UMA_RS06840 or UMA_RS10215 or UMA_RS10620 or UMA_RS11470 or UMA_RS05175 or UMA_RS19000 or UMA_RS06230 or UMA_RS04905 or UMA_RS15215 or UMA_RS05095 or UMA_RS13835). MetaNetX MNXR66730.